One subsystem of BPE_RA12 (Devlin-Moyer/macaw), a genome-scale metabolic model of an organism or community that the file does not name: 3 reactions and 4 genes.

1. 2,3,4,5-tetrahydrodipicolinate:NAD+ 4-oxidoreductase, EC 1.17.1.8
   H2O + NAD+ + 2,3,4,5-Tetrahydrodipicolinate <=> NADH + H+ + (2S,4S)-4-Hydroxy-2,3,4,5-tetrahydrodipicolinate  (system)
   Genes: BP2509

2. 2,3,4,5-tetrahydrodipicolinate:NADP+ 4-oxidoreductase, EC 1.17.1.8
   H2O + NADP+ + 2,3,4,5-Tetrahydrodipicolinate <=> NADPH + H+ + (2S,4S)-4-Hydroxy-2,3,4,5-tetrahydrodipicolinate  (system)
   Genes: BP2509

3. L-aspartate-4-semialdehyde hydro-lyase [adding pyruvate and cyclizing; (2S,4S)-4-hydroxy-2,3,4,5-tetrahydrodipicolinate-forming], EC 4.3.3.7
   Pyruvate + L-Aspartate 4-semialdehyde <=> H2O + (2S,4S)-4-Hydroxy-2,3,4,5-tetrahydrodipicolinate  (system)
   Genes: BP0644 or BP1570 or BP3687

Genes: BP2509, BP0644, BP1570, BP3687

Subsystem: Monobactam biosynthesis